One subsystem of Model Exported from COBRA Toolbox (yms-xjtu/gsmmv1), a genome-scale metabolic model of an organism or community that the file does not name: 4 reactions and 4 genes.

1. (R)-Malate:NAD+ oxidoreductase (decarboxylating), EC 1.1.1.83
   NAD + D-Malate => NADH + CO2 + Pyruvate  (cytosol)
   Genes: TX73_RS08960
   KEGG R00215

2. (R)-3-Hydroxybutanoyl-CoA:NADP+ oxidoreductase, EC 1.1.1.36
   NADP + (R)-3-Hydroxybutanoyl-CoA <=> NADPH + H+ + Acetoacetyl-CoA  (cytosol)
   Genes: TX73_RS02755
   KEGG R01977

3. n (R)-3-Hydroxybutanoyl-CoA <-> Poly-beta-hydroxybutyrate + n CoA, EC 2.3.1.304
   (R)-3-Hydroxybutanoyl-CoA <=> CoA + Poly-beta-hydroxybutyrate  (cytosol)
   Genes: TX73_RS12925 or TX73_RS21985
   KEGG R04254

4. Butanoate:CoA ligase (AMP-forming), EC 6.2.1.2, 6.2.1.3
   ATP + CoA + Butyrate => PPi + AMP + H+ + Butyryl-CoA  (cytosol)
   KEGG R01176

Genes: TX73_RS08960, TX73_RS02755, TX73_RS12925, TX73_RS21985

Subsystem: Butanoate metabolism